Terpenoid backbone biosynthesis in Leptospira interrogans serovar Bataviae
Subsystem of 312175.13 (emmamglass/PATHGENN), a genome-scale metabolic model of Leptospira interrogans serovar Bataviae. It holds 11 reactions and 10 genes.
The model file names no subsystems; reactions are grouped by the subsystem or pathway that their identifiers have in BiGG, VMH, KEGG or MetaCyc, so a group may be only a fragment of its pathway.
Identifiers like lic:LIC_10426 are KEGG genes, often of other species, which seem to stand in for this genome's matching genes.

1. Cdp-Me Kinase (rxn27525_c), EC 2.7.1.148
   4--cytidine5-diphospho-2-C-methyl-D-erythritol + ATP <=> 2-phospho-4--cytidine5-diphospho-2-C-methyl-D-erythritol + ADP + H+  (cytosol)
   Genes: lic:LIC_10426

2. 2-C-methyl-D-erythritol 2,4-cyclodiphosphate synthase (rxn28646_c), EC 4.6.1.12
   2-C-methyl-D-erythritol2-4-cyclodiphosphate + CMP => 2-phospho-4--cytidine5-diphospho-2-C-methyl-D-erythritol  (cytosol)
   Genes: lic:LIC_10610

3. (E)-4-hydroxy-3-methylbut-2-en-1-yl-diphosphate:oxidized ferredoxin (rxn32619_c), EC 1.17.7.1
   2 H+ + 2-C-methyl-D-erythritol2-4-cyclodiphosphate + 2 Reducedferredoxin <=> 1-Hydroxy-2-methyl-2-butenyl 4-diphosphate + H2O + 2 Oxidizedferredoxin  (cytosol)
   Genes: lil:LA_3160 or azz:DEW08_08080

4. (E)-4-hydroxy-3-methylbut-2-en-1-yl diphosphate reductase (rxn26481_c), EC 1.17.1.2
   NADH + H+ + 1-Hydroxy-2-methyl-2-butenyl 4-diphosphate => H2O + NAD + DMAPP  (cytosol)
   Genes: piv:NCTC13079_00754 or lil:LA_2420

5. (2E,6E)-farnesyl diphosphate synthetase (rxn38135_c), EC 2.5.1.1
   DMAPP + Isopentenyldiphosphate => PPi + H+ + Geranyldiphosphate  (cytosol)
   Genes: lil:LA_0326

6. (2E,6E)-farnesyl diphosphate synthase (rxn38104_c), EC 2.5.1.10
   Geranyldiphosphate + Isopentenyldiphosphate => PPi + H+ + Farnesyldiphosphate  (cytosol)
   Genes: lil:LA_0326

7. (2E,6E)-Farnesyl-Diphosphate:Isopentenyl-Diphosphate Farnesyltranstransferase (Adding 5 Isopentenyl Units) (rxn09037_c), EC 2.5.1.90
   5 Isopentenyldiphosphate + Farnesyldiphosphate => Farnesylfarnesylgeraniol + 5 PPi + 5 H+  (cytosol)
   Genes: lil:LA_3216

8. Trans,Trans-Farnesyl-Diphosphate:Isopentenyl-Diphosphate Farnesyltranstransferase (rxn38099_c), EC 2.5.1.29
   Isopentenyldiphosphate + Farnesyldiphosphate => Geranylgeranyl diphosphate + PPi + H+  (cytosol)
   Genes: lil:LA_0326

9. (E)-4-hydroxy-3-methylbut-2-en-1-yl diphosphate reductase (rxn19956_c), EC 1.17.1.2
   NADPH + H+ + 1-Hydroxy-2-methyl-2-butenyl 4-diphosphate => H2O + NADP + Isopentenyldiphosphate  (cytosol)
   Genes: piv:NCTC13079_00754 or lil:LA_2420

10. Di-Trans,Poly-Cis-Decaprenyl-Diphosphate:Isopentenyl-Diphosphate (rxn32376_c), EC 2.5.1.31
   trans,trans,cis-Geranylgeranyl diphosphate + 7 Isopentenyldiphosphate => 7 PPi + 7 H+ + Bactoprenyl diphosphate  (cytosol)
   Genes: lil:LA_3294

11. 1-Deoxy-D-xylulose-5-phosphate isomeroreductase (rxn19646_c), EC 1.1.1.267
   2-C-methyl-D-erythritol4-phosphate + NADP <=> NADPH + H+ + 1-deoxy-D-xylulose5-phosphate  (cytosol)
   Genes: lic:LIC_10856